MetaCyc:myo-inositol biosynthesis in an organism or community that the file does not name
Subsystem of Model Exported from COBRA Toolbox (emilpaulitz/PCM), a genome-scale metabolic model of an organism or community that the file does not name. It holds 3 reactions and 2 genes.

1. 1D-myo-inositol-3-phosphate lyase (isomerizing), EC 5.5.1.4
   D-Glucose 6-phosphate + 0.447453 prot_standard => 1D-myo-Inositol 3-phosphate  (chloroplast)

2. 1D-myo-inositol 3-phosphate phosphohydrolase, EC 3.1.3.25
   H2O, water + 1D-myo-Inositol 3-phosphate + 0.0419206 prot_Q94F00 => Orthophosphate + 2 H+, proton + myo-Inositol  (chloroplast)
   Genes: At1g31190
   Note: Imported from aragem model, gpr from Uniprot

3. 1D-myo-inositol 3-phosphate phosphohydrolase, EC 3.1.3.25
   H2O, water + 1D-myo-Inositol 3-phosphate + 0.03963 prot_Q6NPM8 => Orthophosphate + 2 H+, proton + myo-Inositol  (chloroplast)
   Genes: At4g39120
   Note: Imported from aragem model, gpr from Uniprot